Pathway: Cysteine and methionine metabolism - Xylella fastidiosa MUL0034
KEGG pathway xfl00270
Organism: Xylella fastidiosa MUL0034 (Prokaryotes > Bacteria > other Gammaproteobacteria > Xylella)
Projected from a reference pathway through KEGG orthologs, so not all of it need apply to this organism.
Only part of this genome's gene assignments is listed here.
Class: Metabolism > Amino acid metabolism

[Methionine salvage pathway (module M00034, complete in this genome)]
1) L-Methionine => S-Adenosyl-L-methionine. Orthophosphate + Diphosphate + S-Adenosyl-L-methionine <=> ATP + L-Methionine + H2O (R00177, EC 2.5.1.6). Catalysed by S-adenosylmethionine synthetase: P303_08500.
2) S-Adenosyl-L-methionine => S-Adenosylmethioninamine. S-Adenosyl-L-methionine + H+ <=> S-Adenosylmethioninamine + CO2 (R00178, EC 4.1.1.50). Catalysed by S-adenosylmethionine decarboxylase: P303_03715.
3) S-Adenosylmethioninamine => 5'-Methylthioadenosine. S-Adenosylmethioninamine + Putrescine <=> 5'-Methylthioadenosine + Spermidine (R01920, EC 2.5.1.16). Catalysed by spermidine synthase: P303_11350.
4) 5'-Methylthioadenosine => 5-Methylthio-D-ribose. Reaction R01401.
5) 5-Methylthio-D-ribose => S-Methyl-5-thio-D-ribose 1-phosphate. Reaction R04143.
* Alternative to steps 4-5: 5'-Methylthioadenosine => S-Methyl-5-thio-D-ribose 1-phosphate. 5'-Methylthioadenosine + Orthophosphate <=> Adenine + S-Methyl-5-thio-D-ribose 1-phosphate (R01402, EC 2.4.2.28). Catalysed by purine-nucleoside/S-methyl-5'-thioadenosine phosphorylase / adenosine deaminase: P303_10110.
6) S-Methyl-5-thio-D-ribose 1-phosphate <=> S-Methyl-5-thio-D-ribulose 1-phosphate (R04420, EC 5.3.1.23). Catalysed by methylthioribose-1-phosphate isomerase: P303_12865.
7) S-Methyl-5-thio-D-ribulose 1-phosphate => 2,3-Diketo-5-methylthiopentyl-1-phosphate. S-Methyl-5-thio-D-ribulose 1-phosphate <=> 2,3-Diketo-5-methylthiopentyl-1-phosphate + H2O (R07392, EC 4.2.1.109). Catalysed by methylthioribulose-1-phosphate dehydratase: P303_05965.
8) 2,3-Diketo-5-methylthiopentyl-1-phosphate => 2-Hydroxy-3-keto-5-methylthiopentenyl-1-phosphate. Reaction R07393.
9) 2-Hydroxy-3-keto-5-methylthiopentenyl-1-phosphate => 1,2-Dihydroxy-5-(methylthio)pent-1-en-3-one. Reaction R07394.
* Alternative to steps 8-9: 2,3-Diketo-5-methylthiopentyl-1-phosphate => 1,2-Dihydroxy-5-(methylthio)pent-1-en-3-one. 2,3-Diketo-5-methylthiopentyl-1-phosphate + H2O <=> 1,2-Dihydroxy-5-(methylthio)pent-1-en-3-one + Orthophosphate (R07395, EC 3.1.3.77). Catalysed by enolase-phosphatase E1: P303_05975.
10) 1,2-Dihydroxy-5-(methylthio)pent-1-en-3-one => 4-Methylthio-2-oxobutanoic acid. 1,2-Dihydroxy-5-(methylthio)pent-1-en-3-one + Oxygen <=> 4-Methylthio-2-oxobutanoic acid + Formate (R07364, EC 1.13.11.54). Catalysed by 1,2-dihydroxy-3-keto-5-methylthiopentene dioxygenase: P303_05970.
11) 4-Methylthio-2-oxobutanoic acid => L-Methionine. 4-Methylthio-2-oxobutanoic acid + L-Glutamate <=> L-Methionine + 2-Oxoglutarate (R07396, EC 2.6.1.57). Catalysed by aromatic-amino-acid transaminase: P303_11815.

[Methionine degradation (module M00035, complete in this genome)]
1) L-Methionine => S-Adenosyl-L-methionine. Reaction R00177 (P303_08500), as in step 1 of module M00034.
2) S-Adenosyl-L-methionine => S-Adenosyl-L-homocysteine. S-Adenosyl-L-methionine + DNA cytosine <=> S-Adenosyl-L-homocysteine + 5-Methylcytosine in DNA (R04858, EC 2.1.1.37). Catalysed by DNA (cytosine-5)-methyltransferase 1: P303_02455.
3) S-Adenosyl-L-homocysteine => L-Homocysteine. S-Adenosyl-L-homocysteine + H2O <=> Adenosine + L-Homocysteine (R00192, EC 3.13.2.1). Catalysed by adenosylhomocysteinase: P303_01055.
4) L-Serine + L-Homocysteine => L-Cystathionine. L-Serine + L-Homocysteine <=> L-Cystathionine + H2O (R01290, EC 4.2.1.22). Catalysed by cystathionine beta-synthase: P303_07495.

[Methionine biosynthesis, aspartate => homoserine => methionine (module M00017, partly present)]
1) L-Aspartate => 4-Phospho-L-aspartate. ATP + L-Aspartate <=> ADP + 4-Phospho-L-aspartate (R00480, EC 2.7.2.4). Catalysed by bifunctional aspartokinase / homoserine dehydrogenase 1: P303_06040; bifunctional diaminopimelate decarboxylase / aspartate kinase: P303_01510.
2) 4-Phospho-L-aspartate => L-Aspartate 4-semialdehyde. L-Aspartate 4-semialdehyde + Orthophosphate + NADP+ <=> 4-Phospho-L-aspartate + NADPH + H+ (R02291, EC 1.2.1.11). Catalysed by aspartate-semialdehyde dehydrogenase: P303_02630.
3) L-Aspartate 4-semialdehyde <=> L-Homoserine. L-Homoserine + NAD+ <=> L-Aspartate 4-semialdehyde + NADH + H+ (R01773, EC 1.1.1.3). Catalysed by bifunctional aspartokinase / homoserine dehydrogenase 1: P303_06040. Alternatively: L-Homoserine + NADP+ <=> L-Aspartate 4-semialdehyde + NADPH + H+ (R01775, EC 1.1.1.3). Catalysed by bifunctional aspartokinase / homoserine dehydrogenase 1: P303_06040.
4) L-Homoserine <=> O-Succinyl-L-homoserine. Succinyl-CoA + L-Homoserine <=> CoA + O-Succinyl-L-homoserine (R01777, EC 2.3.1.46). Catalysed by homoserine O-acetyltransferase/O-succinyltransferase: P303_00790, P303_07165.
5) O-Succinyl-L-homoserine => L-Cystathionine. O-Succinyl-L-homoserine + L-Cysteine <=> L-Cystathionine + Succinate (R03260, EC 2.5.1.48). Catalysed by cystathionine gamma-synthase: P303_00795.
6) From the product of step 3: L-Homoserine => O-Phospho-L-homoserine. ATP + L-Homoserine <=> ADP + O-Phospho-L-homoserine (R01771, EC 2.7.1.39). Catalysed by homoserine kinase: P303_06035.
7) O-Phospho-L-homoserine => L-Cystathionine. Reaction R13363.
8) L-Cystathionine => L-Homocysteine. Reaction R01286.
9) L-Homocysteine => L-Methionine. 5-Methyltetrahydropteroyltri-L-glutamate + L-Homocysteine <=> Tetrahydropteroyltri-L-glutamate + L-Methionine (R04405, EC 2.1.1.14). Catalysed by 5-methyltetrahydropteroyltriglutamate--homocysteine methyltransferase: P303_06240.

[Further reactions]
* O-Acetyl-L-serine + Hydrogen sulfide => L-Cysteine. O-Acetyl-L-serine + Hydrogen sulfide <=> L-Cysteine + Acetate (R00897, EC 2.5.1.47). Catalysed by cysteine synthase: P303_00645, P303_11425.
* 5'-Methylthioadenosine => 5'-S-Methyl-5'-thioinosine. 5'-Methylthioadenosine + H2O <=> 5'-S-Methyl-5'-thioinosine + Ammonia (R09660, EC 3.5.4.31). Catalysed by 5-methylthioadenosine/S-adenosylhomocysteine deaminase: P303_07190.
* 5'-S-Methyl-5'-thioinosine => S-Methyl-5-thio-D-ribose 1-phosphate. 5'-S-Methyl-5'-thioinosine + Orthophosphate <=> Hypoxanthine + S-Methyl-5-thio-D-ribose 1-phosphate (R09668, EC 2.4.2.44). Catalysed by 5'-methylthioinosine phosphorylase: P303_06620.
* 1,2-Dihydroxy-5-(methylthio)pent-1-en-3-one => 3-(Methylthio)propanoate. 1,2-Dihydroxy-5-(methylthio)pent-1-en-3-one + Oxygen <=> 3-(Methylthio)propanoate + Formate + CO (R07363, EC 1.13.11.53). Catalysed by 1,2-dihydroxy-3-keto-5-methylthiopentene dioxygenase: P303_05970.
* S-Inosyl-L-homocysteine => S-Adenosyl-L-homocysteine. S-Adenosyl-L-homocysteine + H2O <=> S-Inosyl-L-homocysteine + Ammonia (R00193, EC 3.5.4.28). Catalysed by 5-methylthioadenosine/S-adenosylhomocysteine deaminase: P303_07190.
* L-Homoserine => O-Acetyl-L-homoserine. Acetyl-CoA + L-Homoserine <=> CoA + O-Acetyl-L-homoserine (R01776, EC 2.3.1.31). Catalysed by homoserine O-acetyltransferase/O-succinyltransferase: P303_00790, P303_07165.
* O-Acetyl-L-homoserine => L-Homocysteine. O-Acetyl-L-homoserine + Thiosulfate + Thioredoxin + H+ <=> L-Homocysteine + Sulfite + Thioredoxin disulfide + Acetate (R02026). Catalysed by cystathionine gamma-synthase: P303_00795.
* O-Acetyl-L-homoserine => L-Cystathionine. O-Acetyl-L-homoserine + L-Cysteine <=> L-Cystathionine + Acetate (R03217, EC 2.5.1.48). Catalysed by cystathionine gamma-synthase: P303_00795.
* O-Succinyl-L-homoserine => 2-Oxobutanoate. O-Succinyl-L-homoserine + H2O <=> 2-Oxobutanoate + Succinate + Ammonia (R00999, EC 2.5.1.48). Catalysed by cystathionine gamma-synthase: P303_00795.
* 2-Oxobutanoate <=> (S)-2-Aminobutanoate. (S)-2-Aminobutanoate + 2-Oxoglutarate <=> 2-Oxobutanoate + L-Glutamate (R10991, EC 2.6.1.42). Catalysed by branched-chain amino acid aminotransferase: P303_04195.
* (S)-2-Aminobutanoate => gamma-L-Glutamyl-L-2-aminobutyrate. ATP + L-Glutamate + (S)-2-Aminobutanoate <=> ADP + Orthophosphate + gamma-L-Glutamyl-L-2-aminobutyrate (R10993, EC 6.3.2.2). Catalysed by glutamate---cysteine ligase: P303_03185.
* O-Succinyl-L-homoserine => L-Homocysteine. O-Succinyl-L-homoserine + Hydrogen sulfide <=> L-Homocysteine + Succinate (R01288, EC 2.5.1.48). Catalysed by cystathionine gamma-synthase: P303_00795.
* O-Phospho-L-serine <=> 3-Phosphonooxypyruvate. O-Phospho-L-serine + 2-Oxoglutarate <=> 3-Phosphonooxypyruvate + L-Glutamate (R04173, EC 2.6.1.52). Catalysed by phosphoserine aminotransferase: P303_06505.
* 3-Phosphonooxypyruvate <=> 3-Phospho-D-glycerate. 3-Phospho-D-glycerate + NAD+ <=> 3-Phosphonooxypyruvate + NADH + H+ (R01513, EC 1.1.1.95). Catalysed by D-3-phosphoglycerate dehydrogenase / 2-oxoglutarate reductase: P303_05950.
* O-Phospho-L-serine => L-Cysteine. O-Phospho-L-serine + Hydrogen sulfide <=> L-Cysteine + Orthophosphate (R07274, EC 2.5.1.47). Catalysed by cysteine synthase: P303_00645, P303_11425.
* L-Methionine S-oxide => L-Methionine. L-Methionine + Thioredoxin disulfide + H2O <=> L-Methionine S-oxide + Thioredoxin (R02025, EC 1.8.4.14). Catalysed by L-methionine (R)-S-oxide reductase: P303_02030.
* (2R)-3-Sulfolactate <=> 3-Sulfopyruvate. (2R)-3-Sulfolactate + NAD+ <=> 3-Sulfopyruvate + NADH + H+ (R07136, EC 1.1.1.37). Catalysed by malate dehydrogenase: P303_01950.

[Modules complete in this genome]
* Methionine degradation (M00035)
* Methionine salvage pathway (M00034)
